AGORA 1.03 Methylobacterium mesophilicum SR1.6/6: Citric acid cycle
Organism: Methylobacterium mesophilicum SR1.6/6
23 reactions and 34 genes.

1. succinate dehyrdogenase (SUCD4)
   Flavin adenine dinucleotide reduced + Ubiquinone-8 <=> Flavin adenine dinucleotide oxidized + Ubiquinol-8  (cytosol)
   Genes: ((g.32388.CDS.3287 or g.32388.CDS.391) and (g.32388.CDS.3431 or g.32388.CDS.594)) or (g.32388.CDS.768 or g.32388.CDS.3395) or g.32388.CDS.650

2. 3-Carboxy-1-hydroxypropyl-ThPP:lipoamide (3CARLPDH)
   3-Carboxy-1-hydroxypropyl-ThPP + lipoamide <=> S-Succinyldihydrolipoamide + Thiamine diphosphate  (cytosol)
   Genes: g.32388.CDS.3756

3. 2-oxoglutarate dehydrogenase (r0163c)
   2-Oxoglutarate + proton + Thiamine diphosphate => 3-Carboxy-1-hydroxypropyl-ThPP + carbon dioxide  (cytosol)
   Genes: g.32388.CDS.3756

4. Aconitase (ACONT), EC 4.2.1.3
   Citrate <=> Isocitrate  (cytosol)
   Genes: 908290.3.peg.1862 or 908290.3.peg.4019

5. aconitase (half-reaction B, Isocitrate hydro-lyase) (ACONTb), EC 4.2.1.3
   cis-Aconitate + Water <=> Isocitrate  (cytosol)
   Genes: (g.32388.CDS.4725 or g.32388.CDS.1723) and unknown gene

6. Isocitrate Dehydrogenase (NADP) (ICDHy)
   Isocitrate + Nicotinamide adenine dinucleotide phosphate => 2-Oxoglutarate + carbon dioxide + Nicotinamide adenine dinucleotide phosphate - reduced  (cytosol)
   Genes: 908290.3.peg.4781

7. aconitase (half-reaction A, Citrate hydro-lyase) (ACONTa), EC 4.2.1.3
   Citrate <=> cis-Aconitate + Water  (cytosol)
   Genes: (g.32388.CDS.4725 or g.32388.CDS.1723) and unknown gene

8. Citrate Lyase (CITL), EC 4.1.3.6
   Citrate => acetate + Oxaloacetate  (cytosol)

9. citrate synthase (CS), EC 2.3.3.1, 2.3.3.16, 2.3.3.3
   Acetyl-CoA + Water + Oxaloacetate => Citrate + Coenzyme A + proton  (cytosol)

10. Oxaloacetate synthase, reversible (OAASr)
   Citrate + Coenzyme A + proton <=> Acetyl-CoA + Water + Oxaloacetate  (cytosol)
   Genes: 908290.3.peg.4252

11. Malate Dehydrogenase (MDH), EC 1.1.1.299, 1.1.1.37
   (S)-malate(2-) + Nicotinamide adenine dinucleotide <=> proton + Nicotinamide adenine dinucleotide - reduced + Oxaloacetate  (cytosol)
   Genes: 908290.3.peg.2403 or 908290.3.peg.3521

12. ITP oxaloacetate carboxy lyase adding ITP phosphoenolpyruvate forming, irreversible (OAACLi)
   ITP(3-) + Oxaloacetate => carbon dioxide + IDP(3-) + Phosphoenolpyruvate  (cytosol)
   Genes: g.32388.CDS.5032

13. phosphoenolpyruvate carboxykinase (PPCK), EC 4.1.1.49
   ATP + Oxaloacetate => ADP + carbon dioxide + Phosphoenolpyruvate  (cytosol)
   Genes: 908290.3.peg.485

14. fumarate reductase (FRD2)
   Fumarate + Menaquinol 8 => Menaquinone 8 + Succinate  (cytosol)
   Genes: (908290.3.peg.256 and 908290.3.peg.257 and 908290.3.peg.258 and 908290.3.peg.259) or (908290.3.peg.3337 and 908290.3.peg.3340 and 908290.3.peg.3342)

15. succinate dehydrogenase (irreversible) (menaquinone8) (SUCDimq)
   Menaquinone 8 + Succinate => Fumarate + Menaquinol 8  (cytosol)
   Genes: (908290.3.peg.256 and 908290.3.peg.257 and 908290.3.peg.258 and 908290.3.peg.259) or (908290.3.peg.3337 and 908290.3.peg.3340 and 908290.3.peg.3342)

16. fumarate reductase (FRD3), EC 1.3.99.1
   2-Demethylmenaquinol 8 + Fumarate => 2-Demethylmenaquinone 8 + Succinate  (cytosol)
   Genes: (908290.3.peg.256 and 908290.3.peg.257 and 908290.3.peg.258 and 908290.3.peg.259) or (908290.3.peg.3337 and 908290.3.peg.3340 and 908290.3.peg.3342)

17. succinate dehydrogenase (SUCD1), EC 1.3.5.1
   Flavin adenine dinucleotide oxidized + Succinate <=> Flavin adenine dinucleotide reduced + Fumarate  (cytosol)
   Genes: (g.32388.CDS.768 or g.32388.CDS.3395) or g.32388.CDS.650 or ((g.32388.CDS.3431 or g.32388.CDS.594) and unknown gene and (g.32388.CDS.3287 or g.32388.CDS.391)) or g.32388.CDS.1873

18. fumarate reductase (FRD7)
   Fumarate + Ubiquinol-8 => Ubiquinone-8 + Succinate  (cytosol)

19. succinate dehydrogenase (irreversible) (SUCDi)
   Ubiquinone-8 + Succinate => Fumarate + Ubiquinol-8  (cytosol)
   Genes: (908290.3.peg.256 and 908290.3.peg.257 and 908290.3.peg.258 and 908290.3.peg.259) or (908290.3.peg.3337 and 908290.3.peg.3340 and 908290.3.peg.3342)

20. Fumarase (FUM), EC 4.2.1.2
   Fumarate + Water <=> (S)-malate(2-)  (cytosol)
   Genes: 908290.3.peg.3115 or 908290.3.peg.3339

21. malic enzyme (NAD) (ME1), EC 1.1.1.38, 1.1.1.39
   (S)-malate(2-) + Nicotinamide adenine dinucleotide => carbon dioxide + Nicotinamide adenine dinucleotide - reduced + pyruvate  (cytosol)
   Genes: g.32388.CDS.413

22. succinyl-CoA synthetase (ADP-forming) (SUCOAS), EC 6.2.1.5
   ATP + Coenzyme A + Succinate <=> ADP + hydrogenphosphate + Succinyl-CoA  (cytosol)
   Genes: 908290.3.peg.3522 or 908290.3.peg.3523 or 908290.3.peg.5418 or 908290.3.peg.5419

23. succinyl-CoA:enzyme N6-(dihydrolipoyl)lysine S-succinyltransferase, irreversible (r0556ci)
   dihydrolipoamide + Succinyl-CoA => S-Succinyldihydrolipoamide + Coenzyme A  (cytosol)
   Genes: g.32388.CDS.3625